Nucleotide interconversion in Escherichia coli TW00353
Subsystem of AGORA2 Escherichia coli TW00353, a genome-scale metabolic model of Escherichia coli TW00353, version 2.01. It holds 77 reactions and 48 genes.

1. 2,3-Cyclic UMP 3-nucleotidohydrolase, EC 3.1.4.16
   2,3-cyclic UMP(1-) + H2O -> 3-UMP(2-) + H+  (cytosol)
   Genes: BD92_RS01315

2. 2,3-Cyclic CMP 3-nucleotidohydrolase, EC 3.1.4.16
   2,3-Cyclic CMP + H2O -> 3-cmp + H+  (cytosol)
   Genes: BD92_RS01315

3. 2,3-Cyclic AMP 3-nucleotidohydrolase, EC 3.1.4.16
   2,3-Cyclic AMP + H2O -> 3-AMP(2-) + H+  (cytosol)
   Genes: BD92_RS01315

4. 2,3-Cyclic GMP 3-nucleotidohydrolase, EC 3.1.4.16
   2,3-Cyclic GMP + H2O -> 3-GMP + H+  (cytosol)
   Genes: BD92_RS01315

5. Adenylate Kinase, EC 2.7.4.3
   AMP + ATP <-> 2 ADP  (cytosol)
   Genes: 1005564.3.668_17.peg

6. adenylate kinase (Inorganic triphosphate), EC 2.7.4.3
   AMP + triphosphate(5-) <-> ADP + Diphosphate  (cytosol)
   Genes: BD92_RS20135

7. Adentylate Kinase (GTP), EC 2.7.4.10, 2.7.4.4
   AMP + GTP <-> ADP + GDP  (cytosol)
   Genes: 1005564.3.668_17.peg

8. Adenylate Cyclase, EC 4.6.1.1
   ATP -> 3,5-cyclic AMP(1-) + Diphosphate  (cytosol)
   Genes: (BD92_RS03255 or BD92_RS07100) or (BD92_RS03255 or BD92_RS07100)

9. ADPribose Diphosphatase, EC 3.6.1.13
   ADPribose + H2O -> AMP + 2 H+ + alpha-D-Ribose 5-phosphate  (cytosol)
   Genes: BD92_RS07190

10. AMP nucleosidase, EC 3.2.2.4
   AMP + H2O -> Adenine + alpha-D-Ribose 5-phosphate  (cytosol)
   Genes: BD92_RS12580

11. adenine deaminase, EC 3.5.4.2
   Adenine + H2O + H+ -> Hypoxanthine + Ammonium  (cytosol)
   Genes: BD92_RS03890

12. hypoxanthine dehydrogenase, EC 1.17.1.4
   H2O + Hypoxanthine + NAD+ -> H+ + NADH + Xanthine  (cytosol)
   Genes: BD92_RS20995 or BD92_RS08215 or BD92_RS08210 or BD92_RS08205

13. Purine-Nucleoside Phosphorylase (Xanthosine), EC 2.4.2.-, 2.4.2.1
   phosphate + xanthosine <-> alpha-D-Ribose 1-phosphate + Xanthine  (cytosol)
   Genes: BD92_RS00640 or BD92_RS10345

14. Purine-Nucleoside Phosphorylase (Adenosine), EC 2.4.2.1
   Adenosine + phosphate <-> Adenine + alpha-D-Ribose 1-phosphate  (cytosol)
   Genes: BD92_RS00640 or BD92_RS10345

15. Ap4A hydrolase, EC 3.6.1.41
   P(1),P(4)-bis(5-adenosyl) tetraphosphate(4-) + H2O -> 2 ADP + 2 H+  (cytosol)
   Genes: BD92_RS22220

16. 3, 5-Bisphosphate Nucleotidase, EC 3.1.3.7, 3.1.3.97
   H2O + adenosine 3,5-bismonophosphate(4-) -> AMP + phosphate  (cytosol)
   Genes: BD92_RS01310

17. ATPcytidine 5-Phosphotransferase, EC 2.7.1.213, 2.7.1.48
   ATP + Cytidine -> ADP + CMP + H+  (cytosol)
   Genes: BD92_RS12040

18. cytidine kinase (GTP), EC 2.7.1.213, 2.7.1.48
   Cytidine + GTP -> CMP + GDP + H+  (cytosol)
   Genes: BD92_RS12040

19. Cytidylate Kinase (CMP), EC 2.7.4.14, 2.7.4.25
   ATP + CMP <-> ADP + CDP  (cytosol)
   Genes: BD92_RS17980

20. adenylate kinase (CTP)
   AMP + CTP <-> ADP + CDP  (cytosol)
   Genes: 1005564.3.668_17.peg

21. Nucleoside-Diphosphate Kinase (ATP:CDP), EC 2.7.4.6
   ATP + CDP <-> ADP + CTP  (cytosol)
   Genes: BD92_RS09825

22. dCTP deaminase, EC 3.5.4.13
   CTP + H2O + H+ -> Ammonium + UTP  (cytosol)
   Genes: BD92_RS12045

23. CTP Synthase (NH3), EC 6.3.4.2
   ATP + Ammonium + UTP -> ADP + CTP + 2 H+ + phosphate  (cytosol)
   Genes: BD92_RS08660

24. ribonucleoside-triphosphate reductase (CTP), EC 1.17.4.2
   CTP + Reduced thioredoxin -> dCTP + H2O + Oxidized thioredoxin  (cytosol)
   Genes: BD92_RS01210

25. adenylate kinase (dCTP)
   AMP + dCTP <-> ADP + dCDP  (cytosol)
   Genes: 1005564.3.668_17.peg

26. Cytidylate Kinase (dCMP), EC 2.7.4.13, 2.7.4.14, 2.7.4.25
   ATP + dCMP <-> ADP + dCDP  (cytosol)
   Genes: BD92_RS17980

27. Nucleoside-Diphosphate Kinase (ATP:dCDP), EC 2.7.4.6
   ATP + dCDP <-> ADP + dCTP  (cytosol)
   Genes: BD92_RS09825

28. dCTP deaminase, EC 3.5.4.13
   dCTP + H2O + H+ -> dUTP + Ammonium  (cytosol)
   Genes: BD92_RS12045

29. adenylate kinase (dUTP)
   AMP + dUTP <-> ADP + dUDP  (cytosol)
   Genes: 1005564.3.668_17.peg

30. Nucleoside-Diphosphate Kinase (ATP:dUDP), EC 2.7.4.6
   ATP + dUDP <-> ADP + dUTP  (cytosol)
   Genes: BD92_RS09825

31. UTPcytidine 5-phosphotransferase, EC 2.7.1.48
   Cytidine + UTP -> CMP + H+ + UDP  (cytosol)
   Genes: BD92_RS12040

32. Nucleoside-Diphosphate Kinase (ATP:UDP), EC 2.7.4.6
   ATP + UDP <-> ADP + UTP  (cytosol)
   Genes: 1005564.3.2904_16.peg

33. ribonucleoside-triphosphate reductase (UTP), EC 1.17.4.2
   Reduced thioredoxin + UTP -> dUTP + H2O + Oxidized thioredoxin  (cytosol)
   Genes: BD92_RS01210

34. Uridine triphosphate:AMP phosphotransferase, EC 2.7.4.10
   AMP + UTP <-> ADP + UDP  (cytosol)
   Genes: 1005564.3.668_17.peg

35. Ribonucleoside-Diphosphate Reductase (CDP), EC 1.17.4.1
   CDP + Reduced thioredoxin -> dCDP + H2O + Oxidized thioredoxin  (cytosol)
   Genes: BD92_RS11130 or (BD92_RS09140 and BD92_RS09145 and BD92_RS09150) or BD92_RS11135

36. Deoxyguanylate Kinase (dGMP:ATP), EC 2.7.4.12, 2.7.4.13, 2.7.4.8
   ATP + dGMP <-> ADP + dGDP  (cytosol)
   Genes: BD92_RS01800 or BD92_RS04025

37. adenylate kinase (dGTP)
   AMP + dGTP <-> ADP + dGDP  (cytosol)
   Genes: 1005564.3.668_17.peg

38. Nucleoside-Diphosphate Kinase (ATP:dGDP), EC 2.7.4.6
   ATP + dGDP <-> ADP + dGTP  (cytosol)
   Genes: BD92_RS09825

39. Deoxyuridine Kinase (ATP:Deoxyuridine), EC 2.7.1.145, 2.7.1.21
   ATP + Deoxyuridine -> ADP + dUMP + H+  (cytosol)
   Genes: BD92_RS15955

40. Thymidylate Synthase, EC 2.1.1.45
   dUMP + 5,10-Methylenetetrahydrofolate -> 7,8-Dihydrofolate + dTMP  (cytosol)
   Genes: 1005564.3.3201_20.peg

41. DTMP Kinase, EC 2.7.4.12, 2.7.4.13, 2.7.4.9
   ATP + dTMP -> ADP + dTDP  (cytosol)
   Genes: BD92_RS16795

42. adenylate kinase (dTTP)
   AMP + dTTP <-> ADP + dTDP  (cytosol)
   Genes: 1005564.3.668_17.peg

43. Nucleoside-Diphosphate Kinase (ATP:dTDP), EC 2.7.4.6
   ATP + dTDP <-> ADP + dTTP  (cytosol)
   Genes: BD92_RS09825

44. Deoxyuridine Phosphorylase, EC 2.4.2.1, 2.4.2.2, 2.4.2.3, 2.4.2.4
   Deoxyuridine + phosphate <-> 2-Deoxy-D-ribose 1-phosphate + uracil  (cytosol)
   Genes: BD92_RS00640

45. guanosine-5-triphosphate,3-diphosphate diphosphatase, EC 3.6.1.40
   Guanosine 3-diphosphate 5-triphosphate + H2O -> H+ + phosphate + Guanosine 3,5-bis(diphosphate)  (cytosol)
   Genes: BD92_RS03395

46. guanosine-3,5-bis(diphosphate) 3-diphosphatase, EC 3.1.7.2
   H2O + Guanosine 3,5-bis(diphosphate) -> GDP + Diphosphate  (cytosol)
   Genes: BD92_RS08640 or BD92_RS04015

47. Inosine hydrolase, EC 3.2.2.8
   H2O + Inosine -> Hypoxanthine + D-ribose  (cytosol)
   Genes: BD92_RS22320 or BD92_RS11450

48. Nucleoside-Diphosphate Kinase (ATP:GDP), EC 2.7.4.6
   ATP + GDP <-> ADP + GTP  (cytosol)
   Genes: BD92_RS09825

49. 5-Nucleotidase (dAMP), EC 3.1.3.5, 3.1.3.89
   dAMP(2-) + H2O -> 2-deoxyadenosine + phosphate  (cytosol)
   Genes: BD92_RS20105

50. Deoxyadenosine Deaminase, EC 3.5.4.4
   2-deoxyadenosine + H2O + H+ -> Deoxyinosine + Ammonium  (cytosol)
   Genes: BD92_RS14360

51. 5-Nucleotidase (AMP), EC 3.1.3.5
   AMP + H2O -> Adenosine + phosphate  (cytosol)
   Genes: BD92_RS20105

52. 5-Nucleotidase (dGMP), EC 3.1.3.5, 3.1.3.89
   dGMP + H2O -> Deoxyguanosine + phosphate  (cytosol)
   Genes: BD92_RS20105

53. Ribonucleoside-Diphosphate Reductase (ADP), EC 1.17.4.1
   ADP + Reduced thioredoxin -> dADP + H2O + Oxidized thioredoxin  (cytosol)
   Genes: BD92_RS11130 or (BD92_RS09140 and BD92_RS09150 and BD92_RS09145) or BD92_RS11135

54. adenylate kinase (dATP)
   AMP + dATP <-> ADP + dADP  (cytosol)
   Genes: 1005564.3.668_17.peg

55. guanylate kinase (GMPdATP), EC 2.7.4.8
   dATP + GMP <-> dADP + GDP  (cytosol)
   Genes: BD92_RS01800 or BD92_RS04025

56. Nucleoside-Diphosphate Kinase (ATP:dADP), EC 2.7.4.6
   ATP + dADP <-> ADP + dATP  (cytosol)
   Genes: BD92_RS09825

57. ATP:AMP Phosphotransferase Ec:2.7.4.11
   ATP + dAMP(2-) <-> ADP + dADP  (cytosol)
   Genes: BD92_RS20135

58. Ribonucleoside-Diphosphate Reductase (GDP), EC 1.17.4.1
   GDP + Reduced thioredoxin -> dGDP + H2O + Oxidized thioredoxin  (cytosol)
   Genes: BD92_RS11130 or (BD92_RS09150 and BD92_RS09145 and BD92_RS09140) or BD92_RS11135

59. Ribonucleoside-Diphosphate Reductase (UDP), EC 1.17.4.1
   Reduced thioredoxin + UDP -> dUDP + H2O + Oxidized thioredoxin  (cytosol)
   Genes: BD92_RS11130 or (BD92_RS09140 and BD92_RS09150 and BD92_RS09145) or BD92_RS11135

60. ribonucleoside-triphosphate reductase (ATP), EC 1.17.4.2
   ATP + Reduced thioredoxin -> dATP + H2O + Oxidized thioredoxin  (cytosol)
   Genes: BD92_RS01210

61. ribonucleoside-triphosphate reductase (GTP), EC 1.17.4.2
   GTP + Reduced thioredoxin -> dGTP + H2O + Oxidized thioredoxin  (cytosol)
   Genes: BD92_RS01210

62. Sulfate Adenylyltransferase, EC 2.7.7.4
   ATP + H+ + sulfate -> 5-adenylyl sulfate(2-) + Diphosphate  (cytosol)
   Genes: 1005564.3.3129_9.peg or 1005564.3.3130_10.peg

63. Adenylyl-Sulfate Kinase, EC 2.7.1.25
   5-adenylyl sulfate(2-) + ATP -> ADP + H+ + Phosphoadenosine phosphosulfate  (cytosol)
   Genes: 1005564.3.3128.peg

64. Thymidine Kinase (ATP:Thymidine), EC 2.7.1.145, 2.7.1.21
   ATP + Thymidine -> ADP + dTMP + H+  (cytosol)
   Genes: BD92_RS15955

65. UMP Kinase, EC 2.7.4.14, 2.7.4.22, 2.7.4.4
   ATP + UMP <-> ADP + UDP  (cytosol)

66. Adenylosuccinate Synthase, EC 6.3.4.4
   L-aspartate + GTP + IMP -> N6-(1,2-Dicarboxyethyl)-AMP + GDP + 2 H+ + phosphate  (cytosol)
   Genes: 1005564.3.4717.peg

67. ITPcytidine 5-phosphotransferase, EC 2.7.4.14
   Cytidine + ITP(3-) -> CMP + H+ + IDP(3-)  (cytosol)
   Genes: BD92_RS17980

68. Nucleoside-Diphosphate Kinase (ATP:IDP), EC 2.7.4.6
   ATP + IDP(3-) <-> ADP + ITP(3-)  (cytosol)
   Genes: BD92_RS09825

69. Guanylate Kinase (GMP:ATP), EC 2.7.4.8
   ATP + GMP <-> ADP + GDP  (cytosol)
   Genes: BD92_RS04025 or BD92_RS01800

70. GMP Reductase, EC 1.7.1.7
   GMP + 2 H+ + NADPH -> IMP + NADP+ + Ammonium  (cytosol)
   Genes: 1005564.3.268.peg

71. IMP Dehydrogenase, EC 1.1.1.205
   H2O + IMP + NAD+ -> H+ + NADH + Xanthosine 5-phosphate  (cytosol)
   Genes: 1005564.3.2892_19.peg

72. GMP Synthase, EC 6.3.5.2
   ATP + L-glutamine + H2O + Xanthosine 5-phosphate -> AMP + L-glutamate + GMP + 2 H+ + Diphosphate  (cytosol)
   Genes: 1005564.3.2893_17.peg

73. 5-Nucleotidase (GMP), EC 3.1.3.5
   GMP + H2O -> Guanosine + phosphate  (cytosol)
   Genes: BD92_RS20105

74. Guanosine ribohydrolase, EC 3.2.2.1
   Guanosine + H2O -> Guanine + D-ribose  (cytosol)
   Genes: BD92_RS22320 or BD92_RS11450

75. guanosine kinase, EC 2.7.1.73
   ATP + Guanosine -> ADP + GMP + H+  (cytosol)
   Genes: BD92_RS20120

76. 5-Nucleotidase (XMP), EC 3.1.3.5
   H2O + Xanthosine 5-phosphate -> phosphate + xanthosine  (cytosol)
   Genes: BD92_RS20105

77. Xanthosine hydrolase, EC 3.2.2.8
   H2O + xanthosine -> D-ribose + Xanthine  (cytosol)
   Genes: BD92_RS22320 or BD92_RS11450